A KEGG organism pathway
Organism: Rhodoferax ferrireducens (Prokaryotes > Bacteria > Betaproteobacteria > Rhodoferax) (part 2 of 2)
Genes are placed on KEGG's reference pathway by orthology. The organism may not use every step.

[Reaction sequence 12 (genes listed for only part of it)]
7. 3-Ketopimeloyl-[acp] methyl ester => 3-Hydroxypimeloyl-[acp] methyl ester. 3-Ketopimeloyl-[acp] methyl ester + NADPH + H+ <=> 3-Hydroxypimeloyl-[acp] methyl ester + NADP+ (R10120, EC 1.1.1.100). Catalysed by 3-oxoacyl-[acyl-carrier protein] reductase: Rfer_1638, Rfer_1732, Rfer_3195, Rfer_3586, Rfer_3994, Rfer_4047.
8. 3-Hydroxypimeloyl-[acp] methyl ester => Enoylpimeloyl-[acp] methyl ester. 3-Hydroxypimeloyl-[acp] methyl ester <=> Enoylpimeloyl-[acp] methyl ester + H2O (R10121, EC 4.2.1.59). Catalysed by 3-hydroxyacyl-[acyl-carrier-protein] dehydratase: Rfer_1999, Rfer_4002.
9. Enoylpimeloyl-[acp] methyl ester => Pimeloyl-[acyl-carrier protein] methyl ester. Enoylpimeloyl-[acp] methyl ester + NADPH + H+ <=> Pimeloyl-[acyl-carrier protein] methyl ester + NADP+ (R10122, EC 1.3.1.10). Catalysed by enoyl-[acyl-carrier protein] reductase I: Rfer_2127.
10. Pimeloyl-[acyl-carrier protein] methyl ester => Pimeloyl-[acyl-carrier protein]. Reaction R09725. No gene is listed for this step.

[Reaction sequence 13 (genes listed for only part of it)]
1. GTP => 2,5-Diamino-6-(5-phospho-D-ribosylamino)pyrimidin-4(3H)-one. GTP + 4 H2O <=> Formate + 2,5-Diamino-6-(5-phospho-D-ribosylamino)pyrimidin-4(3H)-one + 2 Orthophosphate (R00425, EC 3.5.4.25). Catalysed by 3,4-dihydroxy 2-butanone 4-phosphate synthase / GTP cyclohydrolase II: Rfer_2668.
2. 2,5-Diamino-6-(5-phospho-D-ribosylamino)pyrimidin-4(3H)-one => 5-Amino-6-(5'-phosphoribosylamino)uracil. 2,5-Diamino-6-(5-phospho-D-ribosylamino)pyrimidin-4(3H)-one + H2O <=> 5-Amino-6-(5'-phosphoribosylamino)uracil + Ammonia (R03459, EC 3.5.4.26). Catalysed by diaminohydroxyphosphoribosylaminopyrimidine deaminase / 5-amino-6-(5-phosphoribosylamino)uracil reductase: Rfer_2666.
3. 5-Amino-6-(5'-phosphoribosylamino)uracil => 5-Amino-6-(5'-phospho-D-ribitylamino)uracil. 5-Amino-6-(5'-phospho-D-ribitylamino)uracil + NADP+ <=> 5-Amino-6-(5'-phosphoribosylamino)uracil + NADPH + H+ (R03458, EC 1.1.1.193). Catalysed by diaminohydroxyphosphoribosylaminopyrimidine deaminase / 5-amino-6-(5-phosphoribosylamino)uracil reductase: Rfer_2666.
4. 5-Amino-6-(5'-phospho-D-ribitylamino)uracil => 5-Amino-6-(1-D-ribitylamino)uracil. Reaction R07280. No gene is listed for this step.
5. New starting compound: D-Ribulose 5-phosphate => L-3,4-Dihydroxybutan-2-one 4-phosphate. D-Ribulose 5-phosphate <=> L-3,4-Dihydroxybutan-2-one 4-phosphate + Formate (R07281, EC 4.1.99.12). Catalysed by 3,4-dihydroxy 2-butanone 4-phosphate synthase / GTP cyclohydrolase II: Rfer_2668.
6. 5-Amino-6-(1-D-ribitylamino)uracil + L-3,4-Dihydroxybutan-2-one 4-phosphate => 6,7-Dimethyl-8-(D-ribityl)lumazine. 5-Amino-6-(1-D-ribitylamino)uracil + L-3,4-Dihydroxybutan-2-one 4-phosphate <=> 6,7-Dimethyl-8-(D-ribityl)lumazine + 2 H2O + Orthophosphate (R04457, EC 2.5.1.78). Catalysed by 6,7-dimethyl-8-ribityllumazine synthase: Rfer_2669.
7. 6,7-Dimethyl-8-(D-ribityl)lumazine => Riboflavin. 2 6,7-Dimethyl-8-(D-ribityl)lumazine <=> Riboflavin + 5-Amino-6-(1-D-ribitylamino)uracil (R00066, EC 2.5.1.9). Catalysed by riboflavin synthase: Rfer_2667.
8. Riboflavin => FMN. ATP + Riboflavin <=> ADP + FMN (R00549, EC 2.7.1.26). Catalysed by riboflavin kinase / FMN adenylyltransferase: Rfer_1433.
9. FMN => FAD. ATP + FMN <=> Diphosphate + FAD (R00161, EC 2.7.7.2). Catalysed by riboflavin kinase / FMN adenylyltransferase: Rfer_1433.

[Reaction sequence 14]
1. L-Glutamine => Carbamoyl phosphate. 2 ATP + L-Glutamine + HCO3- + H2O <=> 2 ADP + Orthophosphate + L-Glutamate + Carbamoyl phosphate (R00575, EC 6.3.5.5). Catalysed by carbamoyl-phosphate synthase large subunit: Rfer_2006; carbamoyl-phosphate synthase small subunit: Rfer_2004.
2. Carbamoyl phosphate => N-Carbamoyl-L-aspartate. Carbamoyl phosphate + L-Aspartate <=> Orthophosphate + N-Carbamoyl-L-aspartate (R01397, EC 2.1.3.2). Catalysed by aspartate carbamoyltransferase catalytic subunit: Rfer_1380.
3. N-Carbamoyl-L-aspartate => (S)-Dihydroorotate. (S)-Dihydroorotate + H2O <=> N-Carbamoyl-L-aspartate (R01993, EC 3.5.2.3). Catalysed by dihydroorotase: Rfer_1381, Rfer_3464.
4. (S)-Dihydroorotate => Orotate. (S)-Dihydroorotate + Quinone <=> Orotate + Hydroquinone (R01868, EC 1.3.5.2). Catalysed by dihydroorotate dehydrogenase: Rfer_2205.
5. Orotate + 5-Phospho-alpha-D-ribose 1-diphosphate => Orotidine 5'-phosphate. Orotidine 5'-phosphate + Diphosphate <=> Orotate + 5-Phospho-alpha-D-ribose 1-diphosphate (R01870, EC 2.4.2.10). Catalysed by orotate phosphoribosyltransferase: Rfer_3928.
6. Orotidine 5'-phosphate => UMP. Orotidine 5'-phosphate <=> UMP + CO2 (R00965, EC 4.1.1.23). Catalysed by orotidine-5'-phosphate decarboxylase: Rfer_3776.

[Reaction sequence 15 (genes listed for only part of it)]
1. D-Erythrose 4-phosphate <=> 4-Phospho-D-erythronate. D-Erythrose 4-phosphate + NAD+ + H2O <=> 4-Phospho-D-erythronate + NADH + H+ (R01825, EC 1.2.1.72). Catalysed by D-erythrose 4-phosphate dehydrogenase: Rfer_0919.
2. 4-Phospho-D-erythronate <=> 2-Oxo-3-hydroxy-4-phosphobutanoate. Reaction R04210. No gene is listed for this step.
3. 2-Oxo-3-hydroxy-4-phosphobutanoate <=> O-Phospho-4-hydroxy-L-threonine. O-Phospho-4-hydroxy-L-threonine + 2-Oxoglutarate <=> 2-Oxo-3-hydroxy-4-phosphobutanoate + L-Glutamate (R05085, EC 2.6.1.52). Catalysed by phosphoserine aminotransferase: Rfer_1570.
4. O-Phospho-4-hydroxy-L-threonine => 2-Amino-3-oxo-4-phosphonooxybutyrate. O-Phospho-4-hydroxy-L-threonine + NAD+ <=> 2-Amino-3-oxo-4-phosphonooxybutyrate + NADH + H+ (R05681, EC 1.1.1.262). Catalysed by 4-hydroxythreonine-4-phosphate dehydrogenase: Rfer_2962.
5. 2-Amino-3-oxo-4-phosphonooxybutyrate => 3-Amino-2-oxopropyl phosphate. 2-Amino-3-oxo-4-phosphonooxybutyrate <=> 3-Amino-2-oxopropyl phosphate + CO2 (R07406, EC 1.1.1.262). Catalysed by 4-hydroxythreonine-4-phosphate dehydrogenase: Rfer_2962.
6. 3-Amino-2-oxopropyl phosphate => Pyridoxine phosphate. 3-Amino-2-oxopropyl phosphate + 1-Deoxy-D-xylulose 5-phosphate <=> Pyridoxine phosphate + Orthophosphate + 2 H2O (R05838, EC 2.6.99.2). Catalysed by pyridoxine 5-phosphate synthase: Rfer_1752.
7. Pyridoxine phosphate => Pyridoxal phosphate. Pyridoxine phosphate + Oxygen <=> Hydrogen peroxide + Pyridoxal phosphate (R00278, EC 1.4.3.5). Catalysed by pyridoxamine 5'-phosphate oxidase: Rfer_2059.

[Reaction sequence 16 (genes listed for only part of it)]
1. Sulfur-carrier protein => Adenylyl-[sulfur-carrier protein]. Reaction R07459. No gene is listed for this step.
2. Adenylyl-[sulfur-carrier protein] => Thiocarboxy-[sulfur-carrier protein]. Reaction R07461. No gene is listed for this step.
3. New starting compound: Glycine => Iminoglycine. Glycine + Oxygen <=> Iminoglycine + Hydrogen peroxide (R07463, EC 1.4.3.19). Catalysed by glycine oxidase: Rfer_2464.
4. 1-Deoxy-D-xylulose 5-phosphate + Iminoglycine + Thiocarboxy-[sulfur-carrier protein] => 2-[(2R,5Z)-2-Carboxy-4-methylthiazol-5(2H)-ylidene]ethyl phosphate. 1-Deoxy-D-xylulose 5-phosphate + Iminoglycine + Thiocarboxy-[sulfur-carrier protein] <=> 2-[(2R,5Z)-2-Carboxy-4-methylthiazol-5(2H)-ylidene]ethyl phosphate + Sulfur-carrier protein + 2 H2O (R10247, EC 2.8.1.10). Catalysed by thiazole synthase: Rfer_2466.
5. 2-[(2R,5Z)-2-Carboxy-4-methylthiazol-5(2H)-ylidene]ethyl phosphate => 2-(2-Carboxy-4-methylthiazol-5-yl)ethyl phosphate. Reaction R09977. No gene is listed for this step.
6. New starting compound: Aminoimidazole ribotide => 4-Amino-2-methyl-5-(phosphooxymethyl)pyrimidine. Aminoimidazole ribotide + S-Adenosyl-L-methionine <=> 4-Amino-2-methyl-5-(phosphooxymethyl)pyrimidine + 5'-Deoxyadenosine + L-Methionine + Formate + CO (R03472, EC 4.1.99.17). Catalysed by phosphomethylpyrimidine synthase: Rfer_1708.
7. 4-Amino-2-methyl-5-(phosphooxymethyl)pyrimidine => 4-Amino-5-hydroxymethyl-2-methylpyrimidine diphosphate. ATP + 4-Amino-2-methyl-5-(phosphooxymethyl)pyrimidine <=> ADP + 4-Amino-5-hydroxymethyl-2-methylpyrimidine diphosphate (R04509, EC 2.7.4.7). Catalysed by hydroxymethylpyrimidine/phosphomethylpyrimidine kinase: Rfer_2470.
8. 4-Amino-5-hydroxymethyl-2-methylpyrimidine diphosphate + 2-(2-Carboxy-4-methylthiazol-5-yl)ethyl phosphate => Thiamin monophosphate. 4-Amino-5-hydroxymethyl-2-methylpyrimidine diphosphate + 2-(2-Carboxy-4-methylthiazol-5-yl)ethyl phosphate <=> Thiamin monophosphate + Diphosphate + CO2 (R10712, EC 2.5.1.3). Catalysed by thiamine-phosphate pyrophosphorylase: Rfer_2467, Rfer_2471.
9. Thiamin monophosphate => Thiamin diphosphate. ATP + Thiamin monophosphate <=> ADP + Thiamin diphosphate (R00617, EC 2.7.4.16). Catalysed by thiamine-monophosphate kinase: Rfer_0529.

[Reaction sequence 17 (genes listed for only part of it)]
1. L-Valine <=> 3-Methyl-2-oxobutanoic acid. L-Valine + 2-Oxoglutarate <=> 3-Methyl-2-oxobutanoic acid + L-Glutamate (R01214, EC 2.6.1.42). Catalysed by branched-chain amino acid aminotransferase: Rfer_0506.
2. 3-Methyl-2-oxobutanoic acid => 2-Dehydropantoate. 5,10-Methylenetetrahydrofolate + 3-Methyl-2-oxobutanoic acid + H2O <=> Tetrahydrofolate + 2-Dehydropantoate (R01226, EC 2.1.2.11). Catalysed by 3-methyl-2-oxobutanoate hydroxymethyltransferase: Rfer_3033.
3. 2-Dehydropantoate => (R)-Pantoate. Reaction R02472. No gene is listed for this step.
4. New starting compound: L-Aspartate => beta-Alanine. L-Aspartate <=> beta-Alanine + CO2 (R00489, EC 4.1.1.11). Catalysed by aspartate 1-decarboxylase: Rfer_3032, Rfer_4164.
5. (R)-Pantoate + beta-Alanine => Pantothenate. ATP + (R)-Pantoate + beta-Alanine <=> AMP + Diphosphate + Pantothenate (R02473, EC 6.3.2.1). Catalysed by pantoate--beta-alanine ligase: Rfer_3034.

[Reaction sequence 18 (genes listed for only part of it)]
1. Tetrahydrofolate => 5,10-Methylenetetrahydrofolate. 5,10-Methylenetetrahydrofolate + Glycine + H2O <=> Tetrahydrofolate + L-Serine (R00945, EC 2.1.2.1). Catalysed by glycine hydroxymethyltransferase: Rfer_2658.
2. 5,10-Methylenetetrahydrofolate <=> 5,10-Methenyltetrahydrofolate. 5,10-Methylenetetrahydrofolate + NADP+ <=> 5,10-Methenyltetrahydrofolate + NADPH (R01220, EC 1.5.1.5). Catalysed by methylenetetrahydrofolate dehydrogenase (NADP+) / methenyltetrahydrofolate cyclohydrolase: Rfer_2209.
3. 5,10-Methenyltetrahydrofolate <=> 10-Formyltetrahydrofolate. 5,10-Methenyltetrahydrofolate + H2O <=> 10-Formyltetrahydrofolate + H+ (R01655, EC 3.5.4.9). Catalysed by methylenetetrahydrofolate dehydrogenase (NADP+) / methenyltetrahydrofolate cyclohydrolase: Rfer_2209.
4. 10-Formyltetrahydrofolate => Tetrahydrofolate. Reaction R00943. No gene is listed for this step.

[Further reactions]
- Uroporphyrinogen III => Precorrin 2. 2 S-Adenosyl-L-methionine + Uroporphyrinogen III <=> 2 S-Adenosyl-L-homocysteine + Precorrin 2 (R03194, EC 2.1.1.107). Catalysed by uroporphyrin-III C-methyltransferase: Rfer_2883; uroporphyrin-III C-methyltransferase: Rfer_1717.
- Sirohydrochlorin => Cobalt-sirohydrochlorin. Sirohydrochlorin + Cobalt ion <=> Cobalt-sirohydrochlorin + 2 H+ (R05807, EC 4.99.1.3). Catalysed by sirohydrochlorin cobaltochelatase: Rfer_2113.
- Cobyrinate => Cob(II)yrinate a,c diamide. Cobyrinate + 2 L-Glutamine + 2 ATP + 2 H2O <=> Cob(II)yrinate a,c diamide + 2 L-Glutamate + 2 ADP + 2 Orthophosphate (R05815, EC 6.3.5.11). Catalysed by cobyrinic acid a,c-diamide synthase: Rfer_2624.
- 1,4-Dihydroxy-2-naphthoyl-CoA => 1,4-Dihydroxy-2-naphthoate. 1,4-Dihydroxy-2-naphthoyl-CoA + H2O <=> 1,4-Dihydroxy-2-naphthoate + CoA (R07262, EC 3.1.2.28). Catalysed by 1,4-dihydroxy-2-naphthoyl-CoA hydrolase: Rfer_0061.
- Hydrogenobyrinate => Hydrogenobyrinate a,c diamide. Hydrogenobyrinate + 2 L-Glutamine + 2 ATP + 2 H2O <=> Hydrogenobyrinate a,c diamide + 2 Orthophosphate + 2 L-Glutamate + 2 ADP (R05224, EC 6.3.5.9). Catalysed by cobyrinic acid a,c-diamide synthase: Rfer_2624.
- Hydrogenobyrinate a,c diamide => Cob(II)yrinate a,c diamide. Hydrogenobyrinate a,c diamide + Cobalt ion + ATP + H2O <=> Cob(II)yrinate a,c diamide + Orthophosphate + ADP + H+ (R05227, EC 6.6.1.2). Catalysed by cobaltochelatase CobS: Rfer_4278.
- Demethylmenaquinol => Menaquinol. Demethylmenaquinol + S-Adenosyl-L-methionine <=> Menaquinol + S-Adenosyl-L-homocysteine (R09736, EC 2.1.1.163). Catalysed by demethylmenaquinone methyltransferase / 2-methoxy-6-polyprenyl-1,4-benzoquinol methylase: Rfer_1291.
- 5-Methoxy-2-methyl-3-(all-trans-polyprenyl)benzene-1,4-diol => 3-Demethylubiquinol. 5-Methoxy-2-methyl-3-(all-trans-polyprenyl)benzene-1,4-diol + Reduced acceptor + Oxygen <=> 3-Demethylubiquinol + Acceptor + H2O (R12067, EC 1.14.99.60). Catalysed by 3-demethoxyubiquinol 3-hydroxylase: Rfer_0731.
- Coproporphyrin III => Fe-coproporphyrin III. Fe-coproporphyrin III + 2 H+ <=> Coproporphyrin III + Fe2+ (R11329, EC 4.99.1.9). Catalysed by protoporphyrin/coproporphyrin ferrochelatase: Rfer_1545.
- D-Fructose 6-phosphate => D-Mannose 6-phosphate. D-Mannose 6-phosphate <=> D-Fructose 6-phosphate (R00772, EC 5.3.1.8). Catalysed by mannose-6-phosphate isomerase: Rfer_1122.
- D-Mannose 1-phosphate => GDP-mannose. GTP + D-Mannose 1-phosphate <=> Diphosphate + GDP-mannose (R00885, EC 2.7.7.13). Catalysed by mannose-1-phosphate guanylyltransferase: Rfer_0712.
- D-Glucose 1-phosphate => UDP-glucose. UTP + D-Glucose 1-phosphate <=> Diphosphate + UDP-glucose (R00289, EC 2.7.7.9). Catalysed by UTP---glucose-1-phosphate uridylyltransferase: Rfer_0712.
- Dethiobiotin => Biotin. Dethiobiotin + Sulfur donor + 2 S-Adenosyl-L-methionine + 2 e- + 2 H+ <=> Biotin + 2 L-Methionine + 2 5'-Deoxyadenosine (R01078, EC 2.8.1.6). Catalysed by biotin synthase: Rfer_2292.
- 3-Aminopropanal => beta-Alanine. 3-Aminopropanal + NAD+ + H2O <=> beta-Alanine + NADH + H+ (R00904, EC 1.2.1.3). Catalysed by aldehyde dehydrogenase (NAD+): Rfer_0986, Rfer_1025, Rfer_3585.
- Chorismate => 4-Amino-4-deoxychorismate. Chorismate + L-Glutamine <=> 4-Amino-4-deoxychorismate + L-Glutamate (R01716, EC 2.6.1.85). Catalysed by para-aminobenzoate synthetase / 4-amino-4-deoxychorismate lyase: Rfer_3314.
- 4-Amino-4-deoxychorismate => 4-Aminobenzoate. 4-Amino-4-deoxychorismate <=> 4-Aminobenzoate + Pyruvate (R05553, EC 4.1.3.38). Catalysed by para-aminobenzoate synthetase / 4-amino-4-deoxychorismate lyase: Rfer_3314.
- Phylloquinone => Phylloquinol. Phylloquinone + NADH + H+ <=> Phylloquinol + NAD+ (R03816, EC 1.6.5.2). Catalysed by NAD(P)H dehydrogenase (quinone): Rfer_2434; NAD(P)H dehydrogenase (quinone): Rfer_2573; NAD(P)H dehydrogenase (quinone): Rfer_0277, Rfer_1765.
- Heme => Heme O. Heme + H2O + trans,trans-Farnesyl diphosphate <=> Heme O + Diphosphate (R07411, EC 2.5.1.141). Catalysed by heme o synthase: Rfer_1689.
- Heme O => Heme A. Heme O + H2O + 2 Acceptor <=> Heme A + 2 Reduced acceptor (R07412, EC 1.17.99.9). Catalysed by heme a synthase: Rfer_1688.
- GTP => 7,8-Dihydroneopterin 3'-triphosphate. GTP + H2O <=> 7,8-Dihydroneopterin 3'-triphosphate + Formate (R00424, EC 3.5.4.16). Catalysed by GTP cyclohydrolase IA: Rfer_1301.
- 7,8-Dihydroneopterin 3'-triphosphate => 6-Pyruvoyltetrahydropterin. 7,8-Dihydroneopterin 3'-triphosphate <=> 6-Pyruvoyltetrahydropterin + Triphosphate (R04286, EC 4.2.3.12). Catalysed by 6-pyruvoyltetrahydropterin/6-carboxytetrahydropterin synthase: Rfer_2613.
- 4-Methyl-5-(2-phosphooxyethyl)thiazole + 4-Amino-5-hydroxymethyl-2-methylpyrimidine diphosphate => Thiamin monophosphate. 4-Amino-5-hydroxymethyl-2-methylpyrimidine diphosphate + 4-Methyl-5-(2-phosphooxyethyl)thiazole <=> Diphosphate + Thiamin monophosphate (R03223, EC 2.5.1.3). Catalysed by thiamine-phosphate pyrophosphorylase: Rfer_2467, Rfer_2471.
- Menaquinone => Menaquinol. Menaquinone + H+ + NADH <=> Menaquinol + NAD+ (R02964, EC 1.6.5.2). Catalysed by NAD(P)H dehydrogenase (quinone): Rfer_2434; NAD(P)H dehydrogenase (quinone): Rfer_2573; NAD(P)H dehydrogenase (quinone): Rfer_0277, Rfer_1765.
- NAD+ => NADP+. ATP + NAD+ <=> ADP + NADP+ (R00104, EC 2.7.1.23). Catalysed by NAD+ kinase: Rfer_1651.
- Dihydrofolate <=> Folate. Dihydrofolate + NAD+ <=> Folate + NADH + H+ (R02235, EC 1.5.1.3). Catalysed by dihydrofolate reductase: Rfer_2985.
- Folate => Tetrahydrofolate. Tetrahydrofolate + 2 NAD+ <=> Folate + 2 NADH + 2 H+ (R00937, EC 1.5.1.3). Catalysed by dihydrofolate reductase: Rfer_2985.
- Tetrahydrofolate <=> THF-L-glutamate. ATP + Tetrahydrofolate + L-Glutamate <=> ADP + Orthophosphate + THF-L-glutamate (R00942, EC 6.3.2.17). Catalysed by dihydrofolate synthase / folylpolyglutamate synthase: Rfer_2686.
- Folate => Tetrahydrofolate. Tetrahydrofolate + 2 NADP+ <=> Folate + 2 NADPH + 2 H+ (R00940, EC 1.5.1.3). Catalysed by dihydrofolate reductase: Rfer_2985.
- Dihydrofolate <=> Folate. Dihydrofolate + NADP+ <=> Folate + NADPH + H+ (R02236, EC 1.5.1.3). Catalysed by dihydrofolate reductase: Rfer_2985.
- UDP-glucuronate <=> UDP-D-galacturonate (R01385, EC 5.1.3.6). Catalysed by UDP-glucuronate 4-epimerase: Rfer_0656.
- 4-Amino-5-hydroxymethyl-2-methylpyrimidine => 4-Amino-2-methyl-5-(phosphooxymethyl)pyrimidine. ATP + 4-Amino-5-hydroxymethyl-2-methylpyrimidine <=> ADP + 4-Amino-2-methyl-5-(phosphooxymethyl)pyrimidine (R03471, EC 2.7.1.49). Catalysed by hydroxymethylpyrimidine/phosphomethylpyrimidine kinase: Rfer_2470.
- 5-(2-Hydroxyethyl)-4-methylthiazole => 4-Methyl-5-(2-phosphooxyethyl)thiazole. ATP + 5-(2-Hydroxyethyl)-4-methylthiazole <=> ADP + 4-Methyl-5-(2-phosphooxyethyl)thiazole (R04448, EC 2.7.1.50). Catalysed by hydroxyethylthiazole kinase: Rfer_2472.
- Enzyme N6-(dihydrolipoyl)lysine <=> Enzyme N6-(lipoyl)lysine. Enzyme N6-(dihydrolipoyl)lysine + NAD+ <=> Enzyme N6-(lipoyl)lysine + NADH + H+ (R07618, EC 1.8.1.4). Catalysed by dihydrolipoyl dehydrogenase: Rfer_0181, Rfer_2214, Rfer_2319.
- L-Methionine => S-Adenosyl-L-methionine. Orthophosphate + Diphosphate + S-Adenosyl-L-methionine <=> ATP + L-Methionine + H2O (R00177, EC 2.5.1.6). Catalysed by S-adenosylmethionine synthetase: Rfer_3880.
- Nicotinamide => Nicotinate. Nicotinamide + H2O <=> Nicotinate + Ammonia (R01268, EC 3.5.1.19). Catalysed by nicotinamidase/pyrazinamidase: Rfer_0828.
- Nicotinate => Nicotinate D-ribonucleotide. Nicotinate D-ribonucleotide + Diphosphate + ADP + Orthophosphate <=> Nicotinate + 5-Phospho-alpha-D-ribose 1-diphosphate + ATP + H2O + H+ (R01724, EC 6.3.4.21). Catalysed by nicotinate phosphoribosyltransferase: Rfer_0827.
- Cob(I)alamin => Cobamide coenzyme. ATP + Cob(I)alamin <=> Triphosphate + Cobamide coenzyme (R01492, EC 2.5.1.17). Catalysed by cob(I)alamin adenosyltransferase: Rfer_1478; cob(I)alamin adenosyltransferase: Rfer_2618.
- L-Cysteine => [Enzyme]-S-sulfanylcysteine. [Enzyme]-cysteine + L-Cysteine <=> [Enzyme]-S-sulfanylcysteine + L-Alanine (R07460, EC 2.8.1.7). Catalysed by cysteine desulfurase: Rfer_2177.
- Reduced FMN => Dimethylbenzimidazole. Reduced FMN + Oxygen <=> Dimethylbenzimidazole + D-Erythrose 4-phosphate + H2O (R09083, EC 1.13.11.79). Catalysed by 5,6-dimethylbenzimidazole synthase: Rfer_2617.
- Octanoic acid => [Lipoyl-carrier protein E2]-N6-octanoyl-L-lysine. ATP + Octanoic acid + Lipoyl-carrier protein E2 <=> [Lipoyl-carrier protein E2]-N6-octanoyl-L-lysine + AMP + Diphosphate (R12429, EC 6.3.1.20). Catalysed by lipoate---protein ligase: Rfer_3968.
- 7,8-Dihydrobiopterin => Tetrahydrobiopterin. Tetrahydrobiopterin + NADP+ <=> 7,8-Dihydrobiopterin + NADPH + H+ (R11765, EC 1.5.1.3). Catalysed by dihydrofolate reductase: Rfer_2985.
- THF-polyglutamate <=> THF-polyglutamate. ATP + THF-polyglutamate(n) + L-Glutamate <=> ADP + Orthophosphate + THF-polyglutamate(n+1) (R04241, EC 6.3.2.17). Catalysed by dihydrofolate synthase / folylpolyglutamate synthase: Rfer_2686.

[Other genes on the map]
- Rfer_0134: conserved hypothetical protein [K24843]

Name of this pathway: Biosynthesis of cofactors - Rhodoferax ferrireducens
KEGG pathway rfr01240

[Modules complete in this genome]
- Tetrahydrofolate biosynthesis, GTP => THF (M00126)
- Adenine ribonucleotide biosynthesis, IMP => ADP,ATP (M00049)
- Pyrimidine ribonucleotide biosynthesis, UMP => UDP/UTP,CDP/CTP (M00052)
- NAD biosynthesis, aspartate => quinolinate => NAD (M00115)
- Glutathione biosynthesis, glutamate => glutathione (M00118)
- Coenzyme A biosynthesis, pantothenate => CoA (M00120)
- Heme biosynthesis, plants and bacteria, glutamate => heme (M00121)
- Cobalamin biosynthesis, cobyrinate a,c-diamide => cobalamin (M00122)
- Lipoic acid biosynthesis, plants and bacteria, octanoyl-ACP => dihydrolipoyl-E2/H (M00881)
- Molybdenum cofactor biosynthesis, GTP => molybdenum cofactor (M00880)
- Ubiquinone biosynthesis, O2-independent, prokaryotes, chorismate (+ polyprenyl-PP) => ubiquinol (M00989)
